AGORA2 Staphylococcus aureus subsp aureus CIG1267: genome-scale metabolic model of Staphylococcus aureus subsp aureus CIG1267 (version 2.01)
AGORA2 reconstructs the metabolism of human-associated microbes: drafts from KBase/ModelSEED refined with the DEMETER pipeline (Heinken et al. 2023, PMID 36658342).

The model has 1384 reactions, 1151 metabolites and 824 genes. Metabolites by compartment: cytosol 990, extracellular space 161.

Subsystems (reactions, genes):
- Transport, extracellular: 183, 146
- Exchange/demand reaction: 178, 111
- Glycerophospholipid metabolism: 160, 22
- Fatty acid synthesis: 119, 9
- Cell wall biosynthesis: 74, 32
- Nucleotide interconversion: 67, 30
- Valine, leucine, and isoleucine metabolism: 34, 26
- Glycolysis/gluconeogenesis: 33, 33
- Ubiquinone and other terpenoid-quinone biosynthesis: 24, 11
- Folate metabolism: 24, 18
- Pyrimidine synthesis: 23, 14
- Citric acid cycle: 22, 23
- Arginine and proline metabolism: 22, 25
- Pyruvate metabolism: 22, 27
- Glycine, serine, alanine, and threonine metabolism: 22, 23
- Pentose phosphate pathway: 20, 20
- Methionine and cysteine metabolism: 19, 20
- Peptide metabolism: 18, 3
- Histidine metabolism: 17, 16
- Aminosugar metabolism: 13, 16
- Vitamin B2 metabolism: 13, 12
- Reactions with no subsystem: 13, 19
- Thiamine metabolism: 12, 9
- Vitamin B12 metabolism: 11, 3
- CoA synthesis: 11, 10
- Purine synthesis: 11, 12
- Phenylalanine metabolism: 11, 11
- Purine catabolism: 10, 9
- Heme synthesis: 10, 10
- Pyrimidine catabolism: 10, 4
- NAD metabolism: 10, 8
- Galactose metabolism: 9, 6
- Tryptophan metabolism: 9, 14
- Fatty acid oxidation: 9, 8
- Alanine and aspartate metabolism: 8, 8
- Terpenoid backbone biosynthesis: 8, 5
- Lysine metabolism: 7, 8
- Urea cycle: 7, 6
- Glutamate metabolism: 7, 8
- Glyoxylate and dicarboxylate metabolism: 7, 9
- Glutathione metabolism: 6, 4
- Fructose and mannose metabolism: 6, 6
- Propanoate metabolism: 5, 7
- Cholesterol metabolism: 5, 4
- Squalene and cholesterol synthesis: 5, 6
- Starch and sucrose metabolism: 5, 4
- Unassigned: 5, 4
- Beta-alanine metabolism: 4, 3
- Drug metabolism: 4, 3
- Butanoate metabolism: 4, 5
- Nucleotide salvage pathway: 4, 4
- Biotin metabolism: 4, 5
- Pentose and glucuronate interconversions: 3, 3
- Tetrahydrobiopterin metabolism: 3, 2
- Naphthalene degradation: 3, 1
- Inositol phosphate metabolism: 3, 1
- Tyrosine metabolism: 3, 4
- ROS detoxification: 3, 8
- Polycyclic aromatic hydrocarbon degradation: 2, 1
- Vitamin B6 metabolism: 2, 3
- Aminobenzoate degradation: 2, 2
- Methane metabolism: 2, 2
- Oxidative phosphorylation: 2, 5
- tRNA Charging: 2, 2
- Nitrogen metabolism: 2, 1
- Sulfur metabolism: 2, 4
- Benzoate degradation: 1, 1
- Miscellaneous: 1, 0
- Selenoamino acid metabolism: 1, 1
- Biosynthesis of siderophore group nonribosomal peptides: 1, 1
- Lipoate metabolism: 1, 2
- Others: 1, 1